One subsystem of MAGs_co_1157 (ParkinsonLab/ChickenGIT_modeling), a genome-scale metabolic model of an organism or community that the file does not name: 41 reactions and 2 genes.

1. L-Leucine:2-oxoglutarate aminotransferase, EC 2.6.1.42
   2-Oxoglutarate + L-Leucine ⇌ L-Glutamate + 4MOP  (cytosol)
   KEGG R01090; MetaNetX MNXR96229

2. L-Valine:2-oxoglutarate aminotransferase, EC 2.6.1.42
   2-Oxoglutarate + L-Valine ⇌ L-Glutamate + 3-Methyl-2-oxobutanoate  (cytosol)
   KEGG R01214; MetaNetX MNXR96230

3. L-Isoleucine:2-oxoglutarate aminotransferase, EC 2.6.1.42
   2-Oxoglutarate + L-Isoleucine ⇌ L-Glutamate + 3MOP  (cytosol)
   KEGG R02199; MetaNetX MNXR96228

4. Butyryl-[acyl-carrier protein]:malonyl-CoA C-acyltransferase(decarboxylating, oxoacyl- and enoyl-reducing), EC 2.3.1.85, 2.3.1.86
   H+ + NADH + But-2-enoyl-[acyl-carrier protein] → NAD + Butyryl-ACP  (cytosol)
   Genes: MAGs_co_1157_fna28_11618_10026
   KEGG R04429; MetaNetX MNXR108883

5. butyryl-[acyl-carrier protein]:malonyl-[acyl-carrier-protein] C-acyltransferase (decarboxylating), EC 2.3.1.85, 2.3.1.86
   H+ + Butyryl-ACP + Malonyl-acyl-carrierprotein- → CO2 + 3-Oxohexanoyl-[acp] + ACP  (cytosol)
   Genes: MAGs_co_1157_fna28_11618_10026
   KEGG R04952; MetaNetX MNXR109245

6. (3R)-3-Hydroxyhexanoyl-[acyl-carrier-protein]:NADP+ oxidoreductase, EC 2.3.1.85, 2.3.1.86
   NADP + D-3-Hydroxyhexanoyl-[acp] ⇌ H+ + NADPH + 3-Oxohexanoyl-[acp]  (cytosol)
   Genes: MAGs_co_1157_fna28_11618_10026
   KEGG R04953; MetaNetX MNXR94952

7. Dodecanoyl-[acyl-carrier protein]:malonyl-CoA C-acyltransferase(decarboxylating, oxoacyl- and enoyl-reducing), EC 2.3.1.85, 2.3.1.86
   H+ + NADH + (2E)-Dodecenoyl-[acp] → NAD + Dodecanoyl-ACP  (cytosol)
   Genes: MAGs_co_1157_fna28_11618_10026
   KEGG R04724; MetaNetX MNXR109080

8. dodecanoyl-[acyl-carrier-protein]:malonyl-[acyl-carrier-protein] C-acyltransferase (decarboxylating), EC 2.3.1.85, 2.3.1.86
   H+ + Dodecanoyl-ACP + Malonyl-acyl-carrierprotein- → CO2 + 3-oxotetradecanoyl-acp + ACP  (cytosol)
   Genes: MAGs_co_1157_fna28_11618_10026
   KEGG R04726; MetaNetX MNXR109082

9. (3R)-3-Hydroxytetradecanoyl-[acyl-carrier-protein]:NADP+ oxidoreductase, EC 2.3.1.85, 2.3.1.86
   NADP + HMA ⇌ H+ + NADPH + 3-oxotetradecanoyl-acp  (cytosol)
   Genes: MAGs_co_1157_fna28_11618_10026
   KEGG R04566; MetaNetX MNXR94944

10. Dodecanoyl-[acyl-carrier-protein] hydrolase, EC 3.1.2.21
   H2O + Dodecanoyl-ACP → H+ + ACP + ddca  (cytosol)
   Genes: MAGs_co_1157_fna17_30646_28361
   KEGG R04014; MetaNetX MNXR108591

11. (3R)-3-Hydroxybutanoyl-[acyl-carrier-protein] hydro-lyase, EC 2.3.1.85, 2.3.1.86
   D-3-Hydroxyhexanoyl-[acp] ⇌ H2O + (2E)-Hexenoyl-[acp]  (cytosol)
   Genes: MAGs_co_1157_fna28_11618_10026
   KEGG R04954; MetaNetX MNXR94887

12. Hexanoyl-[acyl-carrier protein]:malonyl-CoA C-acyltransferase(decarboxylating, oxoacyl- and enoyl-reducing), EC 2.3.1.85, 2.3.1.86
   H+ + NADH + (2E)-Hexenoyl-[acp] → NAD + Hexanoyl-ACP  (cytosol)
   Genes: MAGs_co_1157_fna28_11618_10026
   KEGG R04955; MetaNetX MNXR109246

13. hexanoyl-[acyl-carrier protein]:malonyl-[acyl-carrier-protein] C-acyltransferase (decarboxylating), EC 2.3.1.85, 2.3.1.86
   H+ + Hexanoyl-ACP + Malonyl-acyl-carrierprotein- → CO2 + 3-oxooctanoyl-acp + ACP  (cytosol)
   Genes: MAGs_co_1157_fna28_11618_10026
   KEGG R04957; MetaNetX MNXR109248

14. (3R)-3-Hydroxyoctanoyl-[acyl-carrier-protein]:NADP+ oxidoreductase, EC 2.3.1.85, 2.3.1.86
   NADP + (R)-3-Hydroxyoctanoyl-[acyl-carrier protein] ⇌ H+ + NADPH + 3-oxooctanoyl-acp  (cytosol)
   Genes: MAGs_co_1157_fna28_11618_10026
   KEGG R04536; MetaNetX MNXR94953

15. Hexanoyl-[acyl-carrier protein]:oxoacyl- and enoyl-reducing and thioester-hydrolysing), EC 2.3.1.86, 2.3.1.85
   H+ + NADPH + (2E)-Hexenoyl-[acp] → NADP + Hexanoyl-ACP  (cytosol)
   Genes: MAGs_co_1157_fna28_11618_10026
   KEGG R04956; MetaNetX MNXR109247

16. (3R)-3-Hydroxypalmitoyl-[acyl-carrier-protein] hydro-lyase, EC 2.3.1.85, 2.3.1.86
   R-3-hydroxypalmitoyl-acyl-carrierprotein- ⇌ H2O + (2E)-Hexadecenoyl-[acp]  (cytosol)
   Genes: MAGs_co_1157_fna28_11618_10026
   KEGG R04544; MetaNetX MNXR94881

17. Hexadecanoyl-[acyl-carrier protein]:malonyl-CoA C-acyltransferase(decarboxylating, oxoacyl- and enoyl-reducing), EC 2.3.1.85, 2.3.1.86
   H+ + NADH + (2E)-Hexadecenoyl-[acp] → NAD + hexadecanoyl-acp  (cytosol)
   Genes: MAGs_co_1157_fna28_11618_10026
   KEGG R04969; MetaNetX MNXR109258

18. Hexadecanoyl-[acyl-carrier protein:malonyl-CoA C-acyltransferase(decarboxylating, oxoacyl- and enoyl-reducing and thioester-hydrolysing), EC 2.3.1.86, 2.3.1.85
   H+ + NADPH + (2E)-Hexadecenoyl-[acp] → NADP + hexadecanoyl-acp  (cytosol)
   Genes: MAGs_co_1157_fna28_11618_10026
   KEGG R04970; MetaNetX MNXR109259

19. (3R)-3-Hydroxybutanoyl-[acyl-carrier-protein] hydro-lyase, EC 2.3.1.85, 2.3.1.86
   (R)-3-Hydroxyoctanoyl-[acyl-carrier protein] → H2O + (2E)-Octenoyl-[acp]  (cytosol)
   Genes: MAGs_co_1157_fna28_11618_10026
   KEGG R04537; MetaNetX MNXR94888

20. Octanoyl-[acyl-carrier protein]:malonyl-CoA C-acyltransferase(decarboxylating, oxoacyl- and enoyl-reducing), EC 2.3.1.85, 2.3.1.86
   H+ + NADH + (2E)-Octenoyl-[acp] → NAD + Octanoyl-ACP  (cytosol)
   Genes: MAGs_co_1157_fna28_11618_10026
   KEGG R04958; MetaNetX MNXR109249

21. Octanoyl-[acyl-carrier protein]:malonyl-[acyl-carrier-protein] C-acyltransferase (decarboxylating), EC 2.3.1.85, 2.3.1.86
   H+ + Octanoyl-ACP + Malonyl-acyl-carrierprotein- → CO2 + 3-oxodecanoyl-acp + ACP  (cytosol)
   Genes: MAGs_co_1157_fna28_11618_10026
   KEGG R04960; MetaNetX MNXR109251

22. (3R)-3-Hydroxydecanoyl-[acyl-carrier-protein]:NADP+ oxidoreductase, EC 2.3.1.85, 2.3.1.86
   H+ + NADPH + 3-oxodecanoyl-acp → NADP + (R)-3-Hydroxydecanoyl-[acyl-carrier protein]  (cytosol)
   Genes: MAGs_co_1157_fna28_11618_10026
   KEGG R04534; MetaNetX MNXR94941

23. (3R)-3-Hydroxybutanoyl-[acyl-carrier-protein] hydro-lyase, EC 2.3.1.85, 2.3.1.86
   (R)-3-Hydroxydecanoyl-[acyl-carrier protein] ⇌ H2O + (2E)-Decenoyl-[acp]  (cytosol)
   Genes: MAGs_co_1157_fna28_11618_10026
   KEGG R04535; MetaNetX MNXR94876

24. Decanoyl-[acyl-carrier protein]:malonyl-CoA C-acyltransferase(decarboxylating, oxoacyl- and enoyl-reducing), EC 2.3.1.85, 2.3.1.86
   H+ + NADH + (2E)-Decenoyl-[acp] → NAD + Decanoyl-ACP  (cytosol)
   Genes: MAGs_co_1157_fna28_11618_10026
   KEGG R04961; MetaNetX MNXR109252

25. Decanoyl-[acyl-carrier protein]:malonyl-[acyl-carrier-protein] C-acyltransferase (decarboxylating), EC 2.3.1.85, 2.3.1.86
   H+ + Decanoyl-ACP + Malonyl-acyl-carrierprotein- → CO2 + 3-oxododecanoyl-acp + ACP  (cytosol)
   Genes: MAGs_co_1157_fna28_11618_10026
   KEGG R04963; MetaNetX MNXR109254

26. (3R)-3-Hydroxydodecanoyl-[acyl-carrier-protein]:NADP+ oxidoreductase, EC 2.3.1.85, 2.3.1.86
   NADP + D-3-Hydroxydodecanoyl-[acp] ⇌ H+ + NADPH + 3-oxododecanoyl-acp  (cytosol)
   Genes: MAGs_co_1157_fna28_11618_10026
   KEGG R04964; MetaNetX MNXR94942

27. fatty-acyl-ACP hydrolase, EC 3.1.2.14
   H2O + Decanoyl-ACP → H+ + ACP + Decanoate  (cytosol)
   KEGG R08158; MetaNetX MNXR111735

28. Decanoyl-[acyl-carrier protein]:malonyl-CoA C-acyltransferase(decarboxylating, oxoacyl- and enoyl-reducing and thioester-hydrolysing), EC 2.3.1.86, 2.3.1.85
   H+ + NADPH + (2E)-Decenoyl-[acp] → NADP + Decanoyl-ACP  (cytosol)
   Genes: MAGs_co_1157_fna28_11618_10026
   KEGG R04962; MetaNetX MNXR109253

29. fatty-acyl-ACP hydrolase, EC 3.1.2.14
   H2O + Octanoyl-ACP → H+ + ACP + octanoate  (cytosol)
   KEGG R08157; MetaNetX MNXR111734

30. Octanoyl-[acyl-carrier protein]:malonyl-CoA C-acyltransferase(decarboxylating, oxoacyl- and enoyl-reducing and thioester-hydrolysing), EC 2.3.1.86, 2.3.1.85
   H+ + NADPH + (2E)-Octenoyl-[acp] → NADP + Octanoyl-ACP  (cytosol)
   Genes: MAGs_co_1157_fna28_11618_10026
   KEGG R04959; MetaNetX MNXR109250

31. (3R)-3-Hydroxypalmitoyl-[acyl-carrier-protein] hydro-lyase, EC 2.3.1.85, 2.3.1.86
   HMA ⇌ H2O + (2E)-Tetradecenoyl-[acp]  (cytosol)
   Genes: MAGs_co_1157_fna28_11618_10026
   KEGG R04568; MetaNetX MNXR94879

32. Tetradecanoyl-[acyl-carrier protein]:malonyl-CoA C-acyltransferase(decarboxylating, oxoacyl- and enoyl-reducing), EC 2.3.1.85, 2.3.1.86
   H+ + NADH + (2E)-Tetradecenoyl-[acp] → NAD + Myristoyl-ACP  (cytosol)
   Genes: MAGs_co_1157_fna28_11618_10026
   KEGG R04966; MetaNetX MNXR109255

33. Tetradecanoyl-[acyl-carrier protein]:malonyl-[acyl-carrier-protein] C-acyltransferase (decarboxylating), EC 2.3.1.85, 2.3.1.86
   H+ + Myristoyl-ACP + Malonyl-acyl-carrierprotein- → CO2 + 3-oxohexadecanoyl-acp + ACP  (cytosol)
   Genes: MAGs_co_1157_fna28_11618_10026
   KEGG R04968; MetaNetX MNXR109257

34. (3R)-3-Hydroxypalmitoyl-[acyl-carrier-protein]:NADP+ oxidoreductase, EC 2.3.1.85, 2.3.1.86
   NADP + R-3-hydroxypalmitoyl-acyl-carrierprotein- ⇌ H+ + NADPH + 3-oxohexadecanoyl-acp  (cytosol)
   Genes: MAGs_co_1157_fna28_11618_10026
   KEGG R04543; MetaNetX MNXR94946

35. fatty-acyl-ACP hydrolase, EC 3.1.2.14
   H2O + Myristoyl-ACP → H+ + ACP + Myristic acid  (cytosol)
   KEGG R08159; MetaNetX MNXR111736

36. Tetradecanoyl-[acyl-carrier protein]:malonyl-CoA C-acyltransferase(decarboxylating, oxoacyl- and enoyl-reducing and thioester-hydrolysing), EC 2.3.1.86, 2.3.1.85
   H+ + NADPH + (2E)-Tetradecenoyl-[acp] → NADP + Myristoyl-ACP  (cytosol)
   Genes: MAGs_co_1157_fna28_11618_10026
   KEGG R04967; MetaNetX MNXR109256

37. (3R)-3-Hydroxybutanoyl-[acyl-carrier protein]:NADP+ oxidoreductase, EC 2.3.1.85, 2.3.1.86
   NADP + (R)-3-Hydroxybutanoyl-[acyl-carrier protein] ⇌ H+ + NADPH + Acetoacetyl-ACP  (cytosol)
   Genes: MAGs_co_1157_fna28_11618_10026
   KEGG R04533; MetaNetX MNXR94951

38. Acyl-[acyl-carrier-protein]:malonyl-[acyl-carrier-protein] C-acyltransferase (decarboxylating), EC 2.3.1.85, 2.3.1.86
   H+ + Malonyl-acyl-carrierprotein- + Acetyl-ACP → CO2 + Acetoacetyl-ACP + ACP  (cytosol)
   Genes: MAGs_co_1157_fna28_11618_10026
   KEGG R04355; MetaNetX MNXR100912

39. Dodecanoyl-[acyl-carrier protein]: malonyl-CoA C-acyltransferase(decarboxylating, oxoacyl- and enoyl-reducing and thioester-hydrolysing), EC 2.3.1.86, 2.3.1.85
   H+ + NADPH + (2E)-Dodecenoyl-[acp] → NADP + Dodecanoyl-ACP  (cytosol)
   Genes: MAGs_co_1157_fna28_11618_10026
   KEGG R04725; MetaNetX MNXR109081

40. fatty-acyl-ACP hydrolase, EC 3.1.2.14
   H2O + Octadecanoyl-ACP → H+ + ACP + ocdca  (cytosol)

41. RXN-9548, EC 3.1.2.14
   H2O + Stearoyl-[acyl-carrier protein] → H+ + ACP + ocdca  (cytosol)

Subsystem: even iso-branched-chain fatty acid biosynthesis